OptFlux repository model iMB745: genome-scale metabolic model of Methanosarcina acetivorans C2A

The model has 825 reactions, 784 metabolites and 745 genes. Metabolites by compartment: cytoplasm 646, extracellular 138.
The model file names no subsystems; reactions are grouped by the subsystem or pathway that their identifiers have in BiGG, VMH, KEGG or MetaCyc, so a group may be only a fragment of its pathway.

Subsystems (reactions, genes):
- Reactions with no subsystem: 181, 111
- Nucleotide Salvage Pathway: 65, 22
- Transport: 62, 85
- Cofactor and Prosthetic Group Biosynthesis: 53, 49
- Vitamins & Cofactor Biosynthesis: 32, 16
- Lipid & Cell Wall Metabolism: 27, 19
- Transport, extracellular: 24, 37
- Tyrosine, Tryptophan, and Phenylalanine Metabolism: 23, 28
- Arginine and proline metabolism: 22, 25
- Purine and Pyrimidine Biosynthesis: 19, 25
- Alternate Carbon Metabolism: 19, 21
- Coenzyme B Biosynthesis: 18, 5
- tRNA charging: 17, 18
- Methanogenesis: 15, 87
- Tetrahydramethanopterin Biosynthesis: 14, 5
- Valine, leucine, and isoleucine metabolism: 13, 16
- Glycolysis / Gluconeogenesis: 13, 21
- Threonine and Lysine Metabolism: 10, 8
- Cell Envelope Biosynthesis: 10, 11
- Vitamins and Cofactor Biosynthesis: 9, 8
- Methionine Metabolism: 9, 10
- Histidine metabolism: 9, 10
- Cysteine Metabolism: 8, 11
- Central Metabolism: 8, 14
- Nucleotide Metabolism: 7, 5
- Folate Metabolism: 7, 3
- Citric Acid Cycle: 6, 8
- Amino Acid Metabolism: 6, 9
- Pyruvate metabolism: 5, 5
- Alanine and Aspartate Metabolism: 5, 7
- Glycine, serine, alanine, and threonine metabolism: 5, 3
- Oxidative Phosphorylation: 5, 14
- Glutamate metabolism: 5, 11
- Anaplerotic Reactions: 5, 5
- Glycine and Serine Metabolism: 4, 5
- Coenzyme M Biosynthesis: 4, 1
- NAD Metabolism: 4, 4
- Carbohydrate Metabolism: 3, 3
- Riboflavin metabolism: 3, 2
- Pyrimidine metabolism: 3, 4
- Fructose and mannose metabolism: 3, 4
- Purine metabolism: 3, 3
- Nucleotides: 2, 2
- Thiamine metabolism: 2, 1
- Tryptophan metabolism: 2, 2
- Biomass and maintenance functions: 2, 1
- ROS Detoxification: 2, 2
- Aminosugar metabolism: 2, 1
- Glyoxylate and dicarboxylate metabolism: 2, 1
- Butanoate metabolism: 2, 1
- Energy Production and Conversion: 2, 1
- Inositol phosphate metabolism: 2, 3
- Exchange and demand reactions: 2, 0
- Murein Biosynthesis: 1, 1
- Alternate Carbon: 1, 1
- Pyruvate Met: 1, 1
- Methionine and cysteine metabolism: 1, 1
- IMP Biosynthesis: 1, 1
- Glycerolipid metabolism: 1, 2
- Redox Metabolism: 1, 1
- Sulfur metabolism: 1, 1
- Phenylalanine, tyrosine and tryptophan biosynthesis: 1, 2
- Nicotinate and nicotinamide metabolism: 1, 1
- Biotin metabolism: 1, 1
- beta-Alanine metabolism: 1, 1
- Secondary transporters: 1, 3
- Cofactor and Prosthetic Group Biosynthesis, Porphyrin and Chlorophyll Metabolism: 1, 2
- Porphyrin and chlorophyll metabolism: 1, 1
- Nucleotide interconversion: 1, 1
- Cholesterol metabolism: 1, 4
- Heme synthesis: 1, 1
- Galactose metabolism: 1, 1
- tRNA Metabolism: 1, 1
- Methylglyoxal Metabolism: 1, 1
- Amino acids and related molecules: 1, 1
- Sterol Biosynthesis: 1, 1
- Nitrogen metabolism: 1, 2
- Glutathione metabolism: 1, 1
- Photorespiration/Glyoxylate Degredation: 1, 1
- TCA cycle: 1, 2
- Transport of unknown mechanism: 1, 2
- Respiration: 1, 1
- Purine synthesis: 1, 1
- Tetrahydrobiopterin: 1, 1
- Valine, leucine and isoleucine biosynthesis: 1, 3
- Amino sugar and nucleotide sugar metabolism: 1, 1
- Glycerophospholipid metabolism: 1, 1
- Aminoacyl-tRNA biosynthesis: 1, 1
- Pentose phosphate pathway: 1, 1
- Vitamin B12 metabolism: 1, 1
- Tyrosine metabolism: 1, 1
- Aminosugars metabolism: 1, 3
- Pentose and glucuronate interconversions: 1, 1